agita_genomic (mishakula-group/Dechloromonas_agitata_GSM): oleate biosynthesis IV (anaerobic)
Organism: an organism or community that the file does not name
49 reactions and 11 genes.

- (R)-3-Hydroxybutanoyl-[acyl-carrier protein]-c0 → H2O-c0 + But-2-enoyl-[acyl-carrier protein]-c0 in the cytosol. (3R)-3-Hydroxybutanoyl-[acyl-carrier-protein] hydro-lyase (EC 4.2.1.59, 4.2.1.58, 4.2.1.60, 4.2.1.61), encoded by NZ_KI912532_1_2838980_2838549.
- H+-c0 + NADH-c0 + But-2-enoyl-[acyl-carrier protein]-c0 → NAD-c0 + Butyryl-ACP in the cytosol. Butyryl-[acyl-carrier protein]:malonyl-CoA C-acyltransferase(decarboxylating, oxoacyl- and enoyl-reducing) (EC 1.3.1.9), encoded by NZ_KI912532_1_1936474_1935722 or NZ_KI912532_1_2278586_2280244 or NZ_KI912532_1_2784610_2785392 or NZ_KI912532_1_3248902_3250452 or NZ_KI912532_1_615450_613840.
- H+-c0 + Butyryl-ACP + Malonyl-acyl-carrierprotein--c0 → CO2-c0 + 3-Oxohexanoyl-[acp]-c0 + ACP-c0 in the cytosol. butyryl-[acyl-carrier protein]:malonyl-[acyl-carrier-protein] C-acyltransferase (decarboxylating) (EC 2.3.1.179, 2.3.1.41), encoded by NZ_KI912532_1_2278586_2280244 or NZ_KI912532_1_2698540_2699496 or NZ_KI912532_1_2701574_2702806 or NZ_KI912532_1_3248902_3250452 or NZ_KI912532_1_615450_613840 or NZ_KI912532_1_937636_936392.
- NADP-c0 + D-3-Hydroxyhexanoyl-[acp]-c0 ⇌ H+-c0 + NADPH-c0 + 3-Oxohexanoyl-[acp]-c0 in the cytosol. (3R)-3-Hydroxyhexanoyl-[acyl-carrier-protein]:NADP+ oxidoreductase (EC 1.1.1.100), encoded by NZ_KI912532_1_1567951_1567211 or NZ_KI912532_1_2278586_2280244 or NZ_KI912532_1_2700445_2701182 or NZ_KI912532_1_3248902_3250452 or NZ_KI912532_1_615450_613840.
- H+-c0 + NADH-c0 + (2E)-Tetradecenoyl-[acp]-c0 → NAD-c0 + Myristoyl-ACP in the cytosol. Tetradecanoyl-[acyl-carrier protein]:malonyl-CoA C-acyltransferase(decarboxylating, oxoacyl- and enoyl-reducing) (EC 1.3.1.9), encoded by NZ_KI912532_1_1936474_1935722 or NZ_KI912532_1_2278586_2280244 or NZ_KI912532_1_2784610_2785392 or NZ_KI912532_1_3248902_3250452 or NZ_KI912532_1_615450_613840.
- H+-c0 + Myristoyl-ACP + Malonyl-acyl-carrierprotein--c0 → CO2-c0 + 3-oxohexadecanoyl-acp-c0 + ACP-c0 in the cytosol. Tetradecanoyl-[acyl-carrier protein]:malonyl-[acyl-carrier-protein] C-acyltransferase (decarboxylating) (EC 2.3.1.179, 2.3.1.41), encoded by NZ_KI912532_1_2278586_2280244 or NZ_KI912532_1_2698540_2699496 or NZ_KI912532_1_2701574_2702806 or NZ_KI912532_1_3248902_3250452 or NZ_KI912532_1_615450_613840 or NZ_KI912532_1_937636_936392.
- NADP-c0 + R-3-hydroxypalmitoyl-acyl-carrierprotein--c0 ⇌ H+-c0 + NADPH-c0 + 3-oxohexadecanoyl-acp-c0 in the cytosol. (3R)-3-Hydroxypalmitoyl-[acyl-carrier-protein]:NADP+ oxidoreductase (EC 1.1.1.100), encoded by NZ_KI912532_1_1567951_1567211 or NZ_KI912532_1_2278586_2280244 or NZ_KI912532_1_2700445_2701182 or NZ_KI912532_1_3248902_3250452 or NZ_KI912532_1_615450_613840.
- H+-c0 + NADH-c0 + (2E)-Dodecenoyl-[acp]-c0 → NAD-c0 + Dodecanoyl-ACP in the cytosol. Dodecanoyl-[acyl-carrier protein]:malonyl-CoA C-acyltransferase(decarboxylating, oxoacyl- and enoyl-reducing) (EC 1.3.1.9), encoded by NZ_KI912532_1_1936474_1935722 or NZ_KI912532_1_2278586_2280244 or NZ_KI912532_1_2784610_2785392 or NZ_KI912532_1_3248902_3250452 or NZ_KI912532_1_615450_613840.
- H+-c0 + Dodecanoyl-ACP + Malonyl-acyl-carrierprotein--c0 → CO2-c0 + 3-oxotetradecanoyl-acp-c0 + ACP-c0 in the cytosol. dodecanoyl-[acyl-carrier-protein]:malonyl-[acyl-carrier-protein] C-acyltransferase (decarboxylating) (EC 2.3.1.179, 2.3.1.41), encoded by NZ_KI912532_1_2278586_2280244 or NZ_KI912532_1_2698540_2699496 or NZ_KI912532_1_2701574_2702806 or NZ_KI912532_1_3248902_3250452 or NZ_KI912532_1_615450_613840 or NZ_KI912532_1_937636_936392.
- NADP-c0 + (R)-3-Hydroxytetradecanoyl-[acyl-carrier-protein]-c0 ⇌ H+-c0 + NADPH-c0 + 3-oxotetradecanoyl-acp-c0 in the cytosol. (3R)-3-Hydroxytetradecanoyl-[acyl-carrier-protein]:NADP+ oxidoreductase (EC 1.1.1.100), encoded by NZ_KI912532_1_1567951_1567211 or NZ_KI912532_1_2278586_2280244 or NZ_KI912532_1_2700445_2701182 or NZ_KI912532_1_3248902_3250452 or NZ_KI912532_1_615450_613840.
- H+-c0 + NADH-c0 + (2E)-Octenoyl-[acp]-c0 → NAD-c0 + Octanoyl-ACP in the cytosol. Octanoyl-[acyl-carrier protein]:malonyl-CoA C-acyltransferase(decarboxylating, oxoacyl- and enoyl-reducing) (EC 1.3.1.9), encoded by NZ_KI912532_1_1936474_1935722 or NZ_KI912532_1_2278586_2280244 or NZ_KI912532_1_2784610_2785392 or NZ_KI912532_1_3248902_3250452 or NZ_KI912532_1_615450_613840.
- H+-c0 + Octanoyl-ACP + Malonyl-acyl-carrierprotein--c0 → CO2-c0 + 3-oxodecanoyl-acp-c0 + ACP-c0 in the cytosol. Octanoyl-[acyl-carrier protein]:malonyl-[acyl-carrier-protein] C-acyltransferase (decarboxylating) (EC 2.3.1.179, 2.3.1.41), encoded by NZ_KI912532_1_2278586_2280244 or NZ_KI912532_1_2698540_2699496 or NZ_KI912532_1_2701574_2702806 or NZ_KI912532_1_3248902_3250452 or NZ_KI912532_1_615450_613840 or NZ_KI912532_1_937636_936392.
- H+-c0 + NADPH-c0 + 3-oxodecanoyl-acp-c0 → NADP-c0 + (R)-3-Hydroxydecanoyl-[acyl-carrier protein]-c0 in the cytosol. (3R)-3-Hydroxydecanoyl-[acyl-carrier-protein]:NADP+ oxidoreductase (EC 1.1.1.100), encoded by NZ_KI912532_1_1567951_1567211 or NZ_KI912532_1_2278586_2280244 or NZ_KI912532_1_2700445_2701182 or NZ_KI912532_1_3248902_3250452 or NZ_KI912532_1_615450_613840.
- (R)-3-Hydroxydecanoyl-[acyl-carrier protein]-c0 ⇌ H2O-c0 + (2E)-Decenoyl-[acp]-c0 in the cytosol. (3R)-3-Hydroxybutanoyl-[acyl-carrier-protein] hydro-lyase (EC 2.3.1.86), encoded by NZ_KI912532_1_2278586_2280244 or NZ_KI912532_1_2838980_2838549 or NZ_KI912532_1_3248902_3250452 or NZ_KI912532_1_615450_613840.
- D-3-Hydroxyhexanoyl-[acp]-c0 ⇌ H2O-c0 + (2E)-Hexenoyl-[acp]-c0 in the cytosol. (3R)-3-Hydroxybutanoyl-[acyl-carrier-protein] hydro-lyase (EC 2.3.1.86), encoded by NZ_KI912532_1_2278586_2280244 or NZ_KI912532_1_2838980_2838549 or NZ_KI912532_1_3248902_3250452 or NZ_KI912532_1_615450_613840.
- R-3-hydroxypalmitoyl-acyl-carrierprotein--c0 ⇌ H2O-c0 + (2E)-Hexadecenoyl-[acp]-c0 in the cytosol. (3R)-3-Hydroxypalmitoyl-[acyl-carrier-protein] hydro-lyase (EC 2.3.1.86), encoded by NZ_KI912532_1_2278586_2280244 or NZ_KI912532_1_2838980_2838549 or NZ_KI912532_1_3248902_3250452 or NZ_KI912532_1_615450_613840.
- (R)-3-Hydroxytetradecanoyl-[acyl-carrier-protein]-c0 ⇌ H2O-c0 + (2E)-Tetradecenoyl-[acp]-c0 in the cytosol. (3R)-3-Hydroxypalmitoyl-[acyl-carrier-protein] hydro-lyase (EC 2.3.1.86), encoded by NZ_KI912532_1_2278586_2280244 or NZ_KI912532_1_2838980_2838549 or NZ_KI912532_1_3248902_3250452 or NZ_KI912532_1_615450_613840.
- R-3-hydroxypalmitoyl-acyl-carrierprotein--c0 ⇌ H2O-c0 + 2-Hexadecenoyl-[acyl-carrier protein] in the cytosol. (3R)-3-Hydroxypalmitoyl-[acyl-carrier protein] hydro-lyase (EC 4.2.1.59, 4.2.1.58, 4.2.1.60, 4.2.1.61), encoded by NZ_KI912532_1_2838980_2838549.
- (R)-3-Hydroxyacyl-[acyl-carrier protein]-c0 ⇌ H2O-c0 + But-2-enoyl-[acyl-carrier protein]-c0 in the cytosol. 3-hydroxyacyl-[acyl-carrier-protein] dehydratase (n-C4:0) (EC 4.2.1.59, 4.2.1.58, 4.2.1.60, 4.2.1.61), encoded by NZ_KI912532_1_2838980_2838549.
- H+-c0 + NADH-c0 + (2E)-Hexadecenoyl-[acp]-c0 → NAD-c0 + Palmitoyl-ACP in the cytosol. trans hexadecenoyl-[acp] reductase (EC 1.3.1.9), encoded by NZ_KI912532_1_1936474_1935722 or NZ_KI912532_1_2784610_2785392. Closed in the default model.
- H+-c0 + Malonyl-acyl-carrierprotein--c0 + Palmitoyl-ACP → CO2-c0 + ACP-c0 + 3-Oxooctadecanoyl-[acyl-carrier protein]-c0 in the cytosol. 3-oxoacyl-[acyl-carrier-protein] synthase (n-C18:0) (EC 2.3.1.179, 2.3.1.41), encoded by NZ_KI912532_1_2701574_2702806 or NZ_KI912532_1_937636_936392.
- H+-c0 + NADPH-c0 + 3-Oxooctadecanoyl-[acyl-carrier protein]-c0 ⇌ NADP-c0 + R-3-Hydroxyoctadecanoyl-acyl-carrierprotein--c0 in the cytosol. 3-oxoacyl-[acyl-carrier-protein] reductase (n-C18:0) (EC 1.1.1.100), encoded by NZ_KI912532_1_1567951_1567211 or NZ_KI912532_1_2700445_2701182.
- NADP-c0 + (R)-3-Hydroxybutanoyl-[acyl-carrier protein]-c0 ⇌ H+-c0 + NADPH-c0 + Acetoacetyl-ACP-c0 in the cytosol. (3R)-3-Hydroxybutanoyl-[acyl-carrier protein]:NADP+ oxidoreductase (EC 1.1.1.100), encoded by NZ_KI912532_1_1567951_1567211 or NZ_KI912532_1_2278586_2280244 or NZ_KI912532_1_2700445_2701182 or NZ_KI912532_1_3248902_3250452 or NZ_KI912532_1_615450_613840.
- H+-c0 + NADH-c0 + (2E)-Hexenoyl-[acp]-c0 → NAD-c0 + Hexanoyl-ACP in the cytosol. Hexanoyl-[acyl-carrier protein]:malonyl-CoA C-acyltransferase(decarboxylating, oxoacyl- and enoyl-reducing) (EC 1.3.1.9), encoded by NZ_KI912532_1_1936474_1935722 or NZ_KI912532_1_2278586_2280244 or NZ_KI912532_1_2784610_2785392 or NZ_KI912532_1_3248902_3250452 or NZ_KI912532_1_615450_613840.
- H+-c0 + Hexanoyl-ACP + Malonyl-acyl-carrierprotein--c0 → CO2-c0 + 3-oxooctanoyl-acp-c0 + ACP-c0 in the cytosol. hexanoyl-[acyl-carrier protein]:malonyl-[acyl-carrier-protein] C-acyltransferase (decarboxylating) (EC 2.3.1.179, 2.3.1.41), encoded by NZ_KI912532_1_2278586_2280244 or NZ_KI912532_1_2698540_2699496 or NZ_KI912532_1_2701574_2702806 or NZ_KI912532_1_3248902_3250452 or NZ_KI912532_1_615450_613840 or NZ_KI912532_1_937636_936392.
- NADP-c0 + (R)-3-Hydroxyoctanoyl-[acyl-carrier protein]-c0 ⇌ H+-c0 + NADPH-c0 + 3-oxooctanoyl-acp-c0 in the cytosol. (3R)-3-Hydroxyoctanoyl-[acyl-carrier-protein]:NADP+ oxidoreductase (EC 1.1.1.100), encoded by NZ_KI912532_1_1567951_1567211 or NZ_KI912532_1_2278586_2280244 or NZ_KI912532_1_2700445_2701182 or NZ_KI912532_1_3248902_3250452 or NZ_KI912532_1_615450_613840.
- H+-c0 + NADH-c0 + (2E)-Decenoyl-[acp]-c0 → NAD-c0 + Decanoyl-ACP in the cytosol. Decanoyl-[acyl-carrier protein]:malonyl-CoA C-acyltransferase(decarboxylating, oxoacyl- and enoyl-reducing) (EC 1.3.1.9), encoded by NZ_KI912532_1_1936474_1935722 or NZ_KI912532_1_2278586_2280244 or NZ_KI912532_1_2784610_2785392 or NZ_KI912532_1_3248902_3250452 or NZ_KI912532_1_615450_613840.
- H+-c0 + Decanoyl-ACP + Malonyl-acyl-carrierprotein--c0 → CO2-c0 + 3-oxododecanoyl-acp-c0 + ACP-c0 in the cytosol. Decanoyl-[acyl-carrier protein]:malonyl-[acyl-carrier-protein] C-acyltransferase (decarboxylating) (EC 2.3.1.179, 2.3.1.41), encoded by NZ_KI912532_1_2278586_2280244 or NZ_KI912532_1_2698540_2699496 or NZ_KI912532_1_2701574_2702806 or NZ_KI912532_1_3248902_3250452 or NZ_KI912532_1_615450_613840 or NZ_KI912532_1_937636_936392.
- NADP-c0 + D-3-Hydroxydodecanoyl-[acp]-c0 ⇌ H+-c0 + NADPH-c0 + 3-oxododecanoyl-acp-c0 in the cytosol. (3R)-3-Hydroxydodecanoyl-[acyl-carrier-protein]:NADP+ oxidoreductase (EC 1.1.1.100), encoded by NZ_KI912532_1_1567951_1567211 or NZ_KI912532_1_2278586_2280244 or NZ_KI912532_1_2700445_2701182 or NZ_KI912532_1_3248902_3250452 or NZ_KI912532_1_615450_613840.
- H+-c0 + Malonyl-acyl-carrierprotein--c0 + Acetyl-ACP-c0 → CO2-c0 + Acetoacetyl-ACP-c0 + ACP-c0 in the cytosol. Acyl-[acyl-carrier-protein]:malonyl-[acyl-carrier-protein] C-acyltransferase (decarboxylating) (EC 2.3.1.179, 2.3.1.41), encoded by NZ_KI912532_1_2278586_2280244 or NZ_KI912532_1_2698540_2699496 or NZ_KI912532_1_2701574_2702806 or NZ_KI912532_1_3248902_3250452 or NZ_KI912532_1_615450_613840 or NZ_KI912532_1_937636_936392.
- H+-c0 + NADH-c0 + (2E)-Octadecenoyl-[acp]-c0 → NAD-c0 + Stearoyl-[acyl-carrier protein] in the cytosol. rxn07579 (EC 1.3.1.9), encoded by NZ_KI912532_1_1936474_1935722 or NZ_KI912532_1_2784610_2785392.
- H+-c0 + NADH-c0 + trans-3-cis-5-dodecenoyl-[acyl-carrier protein]-c0 ⇌ NAD-c0 + cis-dodec-5-enoyl-[acyl-carrier protein] in the cytosol. enoyl-[acyl-carrier-protein] reductase (NADH) (n-C12:1) (EC 1.3.1.9), encoded by NZ_KI912532_1_1936474_1935722 or NZ_KI912532_1_2784610_2785392.
- H+-c0 + Malonyl-acyl-carrierprotein--c0 + cis-dodec-5-enoyl-[acyl-carrier protein] → CO2-c0 + ACP-c0 + 3-oxo-cis-myristol-7-eoyl-[acyl-carrier protein]-c0 in the cytosol. 3-oxoacyl-[acyl-carrier-protein] synthase (n-C14:1) (EC 2.3.1.179, 2.3.1.41), encoded by NZ_KI912532_1_2701574_2702806 or NZ_KI912532_1_937636_936392.
- H+-c0 + NADPH-c0 + 3-oxo-cis-myristol-7-eoyl-[acyl-carrier protein]-c0 ⇌ NADP-c0 + (R)-3-hydroxy-cis-myristol-7-eoyl-[acyl-carrier protein]-c0 in the cytosol. 3-oxoacyl-[acyl-carrier-protein] reductase (n-C14:1) (EC 1.1.1.100), encoded by NZ_KI912532_1_1567951_1567211 or NZ_KI912532_1_2700445_2701182.
- (R)-3-hydroxy-cis-myristol-7-eoyl-[acyl-carrier protein]-c0 → H2O-c0 + trans-3-cis-7-myristoleoyl-[acyl-carrier protein]-c0 in the cytosol. 3-hydroxyacyl-[acyl-carrier-protein] dehydratase (n-C14:1) (EC 4.2.1.59, 4.2.1.58, 4.2.1.60, 4.2.1.61), encoded by NZ_KI912532_1_2838980_2838549.
- H+-c0 + NADH-c0 + trans-3-cis-7-myristoleoyl-[acyl-carrier protein]-c0 ⇌ NAD-c0 + Tetradecenoyl-ACP in the cytosol. enoyl-[acyl-carrier-protein] reductase (NADH) (n-C14:1) (EC 1.3.1.9), encoded by NZ_KI912532_1_1936474_1935722 or NZ_KI912532_1_2784610_2785392.
- H+-c0 + Malonyl-acyl-carrierprotein--c0 + Tetradecenoyl-ACP → CO2-c0 + ACP-c0 + 3-oxo-cis-palm-9-eoyl-[acyl-carrier protein]-c0 in the cytosol. 3-oxoacyl-[acyl-carrier-protein] synthase (n-C16:1) (EC 2.3.1.179, 2.3.1.41), encoded by NZ_KI912532_1_2701574_2702806 or NZ_KI912532_1_937636_936392.
- H+-c0 + NADPH-c0 + 3-oxo-cis-palm-9-eoyl-[acyl-carrier protein]-c0 ⇌ NADP-c0 + (R)-3-hydroxy-cis-palm-9-eoyl-[acyl-carrier protein]-c0 in the cytosol. 3-oxoacyl-[acyl-carrier-protein] reductase (n-C16:1) (EC 1.1.1.100), encoded by NZ_KI912532_1_1567951_1567211 or NZ_KI912532_1_2700445_2701182.
- (R)-3-hydroxy-cis-palm-9-eoyl-[acyl-carrier protein]-c0 → H2O-c0 + trans-3-cis-9-palmitoleoyl-[acyl-carrier protein]-c0 in the cytosol. 3-hydroxyacyl-[acyl-carrier-protein] dehydratase (n-C16:1) (EC 4.2.1.59, 4.2.1.58, 4.2.1.60, 4.2.1.61), encoded by NZ_KI912532_1_2838980_2838549.
- H+-c0 + NADH-c0 + trans-3-cis-9-palmitoleoyl-[acyl-carrier protein]-c0 ⇌ NAD-c0 + Hexadecenoyl-ACP in the cytosol. enoyl-[acyl-carrier-protein] reductase (NADH) (n-C16:1) (EC 1.3.1.9), encoded by NZ_KI912532_1_1936474_1935722 or NZ_KI912532_1_2784610_2785392.
- H+-c0 + Malonyl-acyl-carrierprotein--c0 + Hexadecenoyl-ACP → CO2-c0 + ACP-c0 + 3-oxo-cis-vacc-11-enoyl-[acyl-carrier protein]-c0 in the cytosol. 3-oxoacyl-[acyl-carrier-protein] synthase (n-C18:1) (EC 2.3.1.179, 2.3.1.41), encoded by NZ_KI912532_1_2701574_2702806 or NZ_KI912532_1_937636_936392.
- H+-c0 + NADPH-c0 + 3-oxo-cis-vacc-11-enoyl-[acyl-carrier protein]-c0 ⇌ NADP-c0 + (R)-3-hydroxy-cis-vacc-11-enoyl-[acyl-carrier protein]-c0 in the cytosol. 3-oxoacyl-[acyl-carrier-protein] reductase (n-C18:1) (EC 1.1.1.100), encoded by NZ_KI912532_1_1567951_1567211 or NZ_KI912532_1_2700445_2701182.
- (R)-3-hydroxy-cis-vacc-11-enoyl-[acyl-carrier protein]-c0 → H2O-c0 + trans-3-cis-11-vacceoyl-[acyl-carrier protein]-c0 in the cytosol. 3-hydroxyacyl-[acyl-carrier-protein] dehydratase (n-C18:1) (EC 4.2.1.59, 4.2.1.58, 4.2.1.60, 4.2.1.61), encoded by NZ_KI912532_1_2838980_2838549.
- H+-c0 + NADH-c0 + trans-3-cis-11-vacceoyl-[acyl-carrier protein]-c0 ⇌ NAD-c0 + Octadecenoyl-ACP in the cytosol. enoyl-[acyl-carrier-protein] reductase (NADH) (n-C18:1) (EC 1.3.1.9), encoded by NZ_KI912532_1_1936474_1935722 or NZ_KI912532_1_2784610_2785392.
- H+-c0 + NADPH-c0 + 3-oxo-cis-dodec-5-enoyl-[acyl-carrier protein]-c0 ⇌ NADP-c0 + (R)-3-hydroxy-cis-dodec-5-enoyl-[acyl-carrier protein]-c0 in the cytosol. 3-oxoacyl-[acyl-carrier-protein] reductase (n-C12:1) (EC 1.1.1.100), encoded by NZ_KI912532_1_1567951_1567211 or NZ_KI912532_1_2700445_2701182.
- (R)-3-hydroxy-cis-dodec-5-enoyl-[acyl-carrier protein]-c0 → H2O-c0 + trans-3-cis-5-dodecenoyl-[acyl-carrier protein]-c0 in the cytosol. 3-hydroxyacyl-[acyl-carrier-protein] dehydratase (n-C12:1) (EC 4.2.1.59, 4.2.1.58, 4.2.1.60, 4.2.1.61), encoded by NZ_KI912532_1_2838980_2838549.
- H+-c0 + Malonyl-acyl-carrierprotein--c0 + cis-dec-3-enoyl-[acyl-carrier protein] → CO2-c0 + ACP-c0 + 3-oxo-cis-dodec-5-enoyl-[acyl-carrier protein]-c0 in the cytosol. 3-oxoacyl-[acyl-carrier-protein] synthase (n-C12:1) (EC 2.3.1.179, 2.3.1.41), encoded by NZ_KI912532_1_2701574_2702806 or NZ_KI912532_1_937636_936392.
- H+-c0 + Malonyl-acyl-carrierprotein--c0 → CO2-c0 + Acetyl-ACP-c0 in the cytosol. MALONYL-ACPDECARBOX-RXN (EC 2.3.1.179, 2.3.1.41), encoded by NZ_KI912532_1_2701574_2702806 or NZ_KI912532_1_937636_936392.
- (R)-3-Hydroxyoctanoyl-[acyl-carrier protein]-c0 → H2O-c0 + (2E)-Octenoyl-[acp]-c0 in the cytosol. (3R)-3-Hydroxybutanoyl-[acyl-carrier-protein] hydro-lyase (EC 2.3.1.86), encoded by NZ_KI912532_1_2278586_2280244 or NZ_KI912532_1_2838980_2838549 or NZ_KI912532_1_3248902_3250452 or NZ_KI912532_1_615450_613840.